One subsystem of Path2Models BMID000000142204, a genome-scale metabolic model of Streptomyces venezuelae (strain ATCC 10712 / CBS 650.69 / DSM 40230 / JCM 4526 / NBRC 13096 / PD 04745): 4 reactions and 5 genes.
The model assigns no subsystems; reactions are grouped by the KEGG pathway of their KEGG reaction, so a group may be only a fragment of its pathway. Arrows are two-way because the pipeline did not curate directions.

reaction | equation | compartment | EC | gene rule | PMID
trans-3-Chloro-2-propene-1-ol:NAD+ oxidoreductase | H(+) + NADH(2-) + trans-3-Chloroallyl aldehyde <-> 3-chloroprop-2-en-1-ol + NAD(+) | intracellular | 1.1.1.1 | SVEN_1359 or SVEN_2000 or SVEN_4238 or SVEN_6776 | -
cis-3-chloro-2-propene-1-ol:NAD+ oxidoreductase | H(+) + NADH(2-) + cis-3-Chloroallyl aldehyde <-> cis-3-chloroprop-2-en-1-ol + NAD(+) | intracellular | 1.1.1.1 | SVEN_1359 or SVEN_2000 or SVEN_4238 or SVEN_6776 | -
toluene dioxygenase | 4 H(+) + 3 Cl(-) + glyoxylate + NAD(+) <-> H(+) + NADH(2-) + trichloroethene + H2O + dioxygen | intracellular | 1.14.12.11 | SVEN_1554 | -
toluene dioxygenase | 5 H(+) + 2 formate + 3 Cl(-) + NAD(+) <-> H(+) + NADH(2-) + trichloroethene + 2 H2O + dioxygen | intracellular | 1.14.12.11 | SVEN_1554 | -

Subsystem: Chloroalkane and chloroalkene degradation